Path2Models BMID000000141197: Valine, leucine and isoleucine biosynthesis
Organism: Asticcacaulis excentricus (strain ATCC 15261 / DSM 4724 / VKM B-1370 / CB 48)
24 reactions and 30 genes.
The model assigns no subsystems; reactions are grouped by the KEGG pathway of their KEGG reaction, so a group may be only a fragment of its pathway. Arrows are two-way because the pipeline did not curate directions.

1. R03898, EC 4.2.1.35
   H2O + citraconate(2-) <-> D-erythro-3-methylmalate(2-)  (intracellular)
   Genes: Astex_0708 or Astex_0709
   KEGG R03898

2. (2R,3S)-3-methylmalate:NAD+ oxidoreductase, EC 1.1.1.85, 1.1.1.n5
   NADH(2-) + CO(2) + 2-oxobutanoate <-> D-erythro-3-methylmalate(2-) + NAD(+)  (intracellular)
   Genes: Astex_0707
   KEGG R00994

3. L-leucine:NAD+ oxidoreductase (deaminating), EC 1.4.1.9
   H(+) + NADH(2-) + NH4(+) + 4-methyl-2-oxopentanoate <-> L-leucine zwitterion + H2O + NAD(+)  (intracellular)
   Genes: Astex_2035 or Astex_0710
   KEGG R01088

4. L-Leucine:2-oxoglutarate aminotransferase, EC 2.6.1.42, 2.6.1.6, 2.6.1.67
   4-methyl-2-oxopentanoate + L-glutamate <-> L-leucine zwitterion + 2-oxoglutarate  (intracellular)
   Genes: Astex_0710 or Astex_2035 or MetaCyc_GJ7A_718_MONOMER
   KEGG R01090

5. L-Valine:2-oxoglutarate aminotransferase, EC 2.6.1.42, 2.6.1.6
   3-methyl-2-oxobutanoate + L-glutamate <-> L-valine zwitterion + 2-oxoglutarate  (intracellular)
   Genes: Astex_0710 or Astex_2035 or MetaCyc_GJ7A_718_MONOMER
   KEGG R01214

6. L-Isoleucine:2-oxoglutarate aminotransferase, EC 2.6.1.42, 2.6.1.67
   2-oxoglutarate + L-isoleucine zwitterion <-> (S)-3-methyl-2-oxovalerate + L-glutamate  (intracellular)
   Genes: Astex_0710 or Astex_2035 or MetaCyc_GJ7A_718_MONOMER
   KEGG R02199

7. (R)-2,3-Dihydroxy-3-methylpentanoate hydro-lyase, EC 4.2.1.9
   H2O + (S)-3-methyl-2-oxovalerate <-> (2R,3R)-2,3-dihydroxy-3-methylpentanoate  (intracellular)
   Genes: Astex_0717 or Astex_1742 or Astex_1909 or MetaCyc_GJ7A_725_MONOMER or MetaCyc_GJ7A_1764_MONOMER or MetaCyc_GJ7A_1934_MONOMER
   KEGG R05070

8. (R)-2,3-Dihydroxy-3-methylpentanoate:NADP+ oxidoreductase (isomerizing), EC 1.1.1.86
   H(+) + (R)-3-hydroxy-3-methyl-2-oxopentanoate + NADPH <-> (2R,3R)-2,3-dihydroxy-3-methylpentanoate + NADP(+)  (intracellular)
   Genes: Astex_0714 or Astex_1731
   KEGG R05068

9. (R)-2,3-Dihydroxy-3-methylbutanoate:NADP+ oxidoreductase (isomerizing), EC 1.1.1.86
   H(+) + 3-hydroxy-3-methyl-2-oxobutanoate + NADPH <-> NADP(+) + 2,3-dihydroxy-3-methylbutanoate  (intracellular)
   Genes: Astex_0714 or Astex_1731
   KEGG R04440

10. 2,3-Dihydroxy-3-methylbutanoate hydro-lyase, EC 4.2.1.9
   2,3-dihydroxy-3-methylbutanoate <-> H2O + 3-methyl-2-oxobutanoate  (intracellular)
   Genes: Astex_0717 or Astex_1742 or Astex_1909 or MetaCyc_GJ7A_725_MONOMER or MetaCyc_GJ7A_1764_MONOMER or MetaCyc_GJ7A_1934_MONOMER
   KEGG R01209, R04441

11. acetyl-CoA:3-methyl-2-oxobutanoate C-acetyltransferase (thioester-hydrolysing, carboxymethyl-forming), EC 2.3.3.13, 4.1.3.12
   H2O + acetyl-CoA(4-) + 3-methyl-2-oxobutanoate <-> H(+) + CoA + (2S)-2-isopropylmalate(2-)  (intracellular)
   Genes: Astex_0488 or Astex_0711 or Astex_2152 or MetaCyc_GJ7A_488_MONOMER or MetaCyc_GJ7A_2179_MONOMER
   KEGG R01213

12. 2-Isopropylmalate hydro-lyase, EC 4.2.1.33
   (2S)-2-isopropylmalate(2-) <-> 2-isopropylmaleate(2-) + H2O  (intracellular)
   Genes: Astex_0708 or Astex_0709 or MetaCyc_GJ7A_716_MONOMER or MetaCyc_GJ7A_717_MONOMER
   KEGG R03968

13. 3-Isopropylmalate hydro-lyase, EC 4.2.1.33
   (2R,3S)-3-isopropylmalate(2-) <-> 2-isopropylmaleate(2-) + H2O  (intracellular)
   Genes: Astex_0708 or Astex_0709 or MetaCyc_GJ7A_716_MONOMER or MetaCyc_GJ7A_717_MONOMER
   KEGG R04001

14. L-Valine:NAD+ oxidoreductase(deaminating), EC 1.4.1.23, 1.4.1.9
   H(+) + NADH(2-) + NH4(+) + 3-methyl-2-oxobutanoate <-> L-valine zwitterion + H2O + NAD(+)  (intracellular)
   Genes: Astex_2035 or Astex_0710
   KEGG R01434

15. 3-Isopropylmalate:NAD+ oxidoreductase, EC 1.1.1.85
   H(+) + NADH(2-) + (2S)-2-isopropyl-3-oxosuccinate(2-) <-> NAD(+) + (2R,3S)-3-isopropylmalate(2-)  (intracellular)
   Genes: Astex_0707 or MetaCyc_GJ7A_715_MONOMER
   KEGG R04426

16. L-Isoleucine:NAD+ oxidoreductase(deaminating), EC 1.4.1.9
   H2O + L-isoleucine zwitterion + NAD(+) <-> H(+) + NADH(2-) + NH4(+) + (S)-3-methyl-2-oxovalerate  (intracellular)
   Genes: Astex_2035 or Astex_0710
   KEGG R02196

17. L-threonine ammonia-lyase (2-oxobutanoate-forming), EC 4.3.1.19
   NH4(+) + 2-oxobutanoate <-> L-threonine zwitterion  (intracellular)
   Genes: Astex_2295 or Astex_2307 or MetaCyc_GJ7A_2004_MONOMER or MetaCyc_GJ7A_2334_MONOMER
   KEGG R00996

18. L-Valine:pyruvate aminotransferase, EC 2.6.1.66
   3-methyl-2-oxobutanoate + L-alanine zwitterion <-> L-valine zwitterion + pyruvate  (intracellular)
   Genes: Astex_0710 or Astex_2035
   KEGG R01215

19. pyruvate:2-oxobutanoate acetaldehydetransferase (decarboxylating), EC 2.2.1.6, 4.1.3.18
   H(+) + 2-oxobutanoate + pyruvate <-> (S)-2-hydroxy-2-ethyl-3-oxobutanoate + CO(2)  (intracellular)
   Genes: Astex_0712 or Astex_0713 or Astex_2046 or MetaCyc_GJ7A_721_MONOMER
   KEGG R08648

20. (S)-2-Aceto-2-hydroxybutanoate:NADP+ oxidoreductase (isomerizing), EC 1.1.1.86, 5.4.99.3
   (S)-2-hydroxy-2-ethyl-3-oxobutanoate <-> (R)-3-hydroxy-3-methyl-2-oxopentanoate  (intracellular)
   Genes: Astex_0714 or Astex_1731
   KEGG R05069

21. pyruvate:pyruvate acetaldehydetransferase (decarboxylating), EC 2.2.1.6, 4.1.3.18
   H(+) + 2 pyruvate <-> CO(2) + 2-acetyllactate  (intracellular)
   Genes: Astex_0712 or Astex_0713 or Astex_2046 or MetaCyc_GJ7A_721_MONOMER
   KEGG R00006, R00226

22. 2-Acetolactate methylmutase, EC 1.1.1.86, 5.4.99.3
   3-hydroxy-3-methyl-2-oxobutanoate <-> 2-acetyllactate  (intracellular)
   Genes: Astex_0714 or Astex_1731
   KEGG R03052, R05071

23. R01652, EC 1.1.1.85
   H(+) + (2S)-2-isopropyl-3-oxosuccinate(2-) <-> CO(2) + 4-methyl-2-oxopentanoate  (intracellular)
   Genes: Astex_0707
   KEGG R01652

24. (R)-2-Methylmalate hydro-lyase, EC 4.2.1.35
   H2O + citraconate(2-) <-> D-citramalate(2-)  (intracellular)
   Genes: Astex_0708 or Astex_0709
   KEGG R03896